Path2Models BMID000000142550: Fatty acid degradation
Organism: Lactobacillus rhamnosus ATCC 8530
3 reactions and 2 genes.
The model assigns no subsystems; reactions are grouped by the KEGG pathway of their KEGG reaction, so a group may be only a fragment of its pathway. Arrows are two-way because the pipeline did not curate directions.

- CoA + 3-oxohexanoyl-CoA <-> acetyl-CoA(4-) + butanoyl-CoA in the intracellular. butanoyl-CoA:acetyl-CoA C-butanoyltransferase (EC 2.3.1.155, 2.3.1.16, 2.3.1.9), encoded by LRHK_1815. KEGG R01177.
- CoA + acetoacetyl-CoA(4-) <-> 2 acetyl-CoA(4-) in the intracellular. Acetyl-CoA:acetyl-CoA C-acetyltransferase (EC 2.3.1.16, 2.3.1.9), encoded by LRHK_1815. KEGG R00238.
- H(+) + NADH(2-) + aldehyde <-> NAD(+) + a primary alcohol in the intracellular. primary_alcohol:NAD+ oxidoreductase (EC 1.1.1.1, 1.1.1.71), encoded by LRHK_753. KEGG R00623, R07326.

Genes: LRHK_1815, LRHK_753